One subsystem of Path2Models BMID000000142540, a genome-scale metabolic model of Mycobacterium tuberculosis str. Beijing/NITR203: 4 reactions and 2 genes.
The model assigns no subsystems; reactions are grouped by the KEGG pathway of their KEGG reaction, so a group may be only a fragment of its pathway. Arrows are two-way because the pipeline did not curate directions.

- 4-hydroxycinnamyl alcohol <=> p-hydroxyphenyl lignin in the intracellular. Donor:hydrogen-peroxide oxidoreductase (EC 1.11.1.21, 1.11.1.7), encoded by J112_10170. KEGG R04007.
- coniferol <=> guaiacyl lignin in the intracellular. Donor:hydrogen-peroxide oxidoreductase (EC 1.11.1.21, 1.11.1.7), encoded by J112_10170. KEGG R02596.
- sinapyl alcohol <=> syringal lignin in the intracellular. Donor:hydrogen-peroxide oxidoreductase (EC 1.11.1.21, 1.11.1.7), encoded by J112_10170. KEGG R03919.
- H2O + cis-beta-D-glucosyl-2-hydroxycinnamate <=> cis-2-coumarate + D-glucopyranose in the intracellular. beta-D-Glucosyl-2-coumarinate glucohydrolase (EC 3.2.1.21), encoded by J112_01025. KEGG R04998.

Subsystem: Phenylpropanoid biosynthesis